Valine, leucine and isoleucine degradation in an organism or community that the file does not name
Subsystem of unknown_taxon_SEED_model (freiburgermsu/CommScores), a genome-scale metabolic model of an organism or community that the file does not name. It holds 7 reactions and 8 genes.
The model file names no subsystems; reactions are grouped by the subsystem or pathway that their identifiers have in BiGG, VMH, KEGG or MetaCyc, so a group may be only a fragment of its pathway.

1. (2S,3S)-3-hydroxy-2-methylbutanoyl-CoA:NAD+ oxidoreductase, EC 1.1.1.178, 1.1.1.35
   NAD + 2-methyl-3-hydroxy-butyryl-CoA ⇌ NADH + H+ + 2-Methylacetoacetyl-CoA  (cytosol)
   Genes: EA_S1_assembly.RAST.CDS.4149 or EA_S1_assembly.RAST.CDS.940

2. acetyl CoA propanoyl CoA 2 C acetyltransferase, EC 2.3.1.16, 2.3.1.9
   Acetyl-CoA + Propionyl-CoA ⇌ CoA + 2-Methylacetoacetyl-CoA  (cytosol)
   Genes: EA_S1_assembly.RAST.CDS.4150 or EA_S1_assembly.RAST.CDS.4150_mRNA or EA_S1_assembly.RAST.CDS.941 or EA_S1_assembly.RAST.CDS.941_mRNA

3. L-Isoleucine:2-oxoglutarate aminotransferase, EC 2.6.1.42
   2-Oxoglutarate + L-Isoleucine ⇌ L-Glutamate + 3MOP  (cytosol)
   Genes: EA_S1_assembly.RAST.CDS.4245 or EA_S1_assembly.RAST.CDS.4245_mRNA

4. L-Valine:2-oxoglutarate aminotransferase, EC 2.6.1.42, 2.6.1.6
   2-Oxoglutarate + L-Valine ⇌ L-Glutamate + 3-Methyl-2-oxobutanoate  (cytosol)
   Genes: EA_S1_assembly.RAST.CDS.4245 or EA_S1_assembly.RAST.CDS.4245_mRNA

5. L-Leucine:2-oxoglutarate aminotransferase, EC 2.6.1.42, 2.6.1.6, 2.6.1.67
   2-Oxoglutarate + L-Leucine ⇌ L-Glutamate + 4MOP  (cytosol)
   Genes: EA_S1_assembly.RAST.CDS.4245 or EA_S1_assembly.RAST.CDS.4245_mRNA

6. (S)-3-Hydroxyisobutyryl-CoA hydro-lyase, EC 4.2.1.17
   H2O + Methacrylyl-CoA ⇌ (S)-3-Hydroxyisobutyryl-CoA  (cytosol)
   Genes: EA_S1_assembly.RAST.CDS.4149 or EA_S1_assembly.RAST.CDS.940

7. (2S,3S)-3-Hydroxy-2-methylbutanoyl-CoA hydro-liase, EC 4.2.1.17
   2-methyl-3-hydroxy-butyryl-CoA ⇌ H2O + Tiglyl-CoA  (cytosol)
   Genes: EA_S1_assembly.RAST.CDS.4149 or EA_S1_assembly.RAST.CDS.940

Genes: EA_S1_assembly.RAST.CDS.4149, EA_S1_assembly.RAST.CDS.940, EA_S1_assembly.RAST.CDS.4245, EA_S1_assembly.RAST.CDS.4245_mRNA, EA_S1_assembly.RAST.CDS.4150, EA_S1_assembly.RAST.CDS.4150_mRNA, EA_S1_assembly.RAST.CDS.941, EA_S1_assembly.RAST.CDS.941_mRNA